AGORA2 Enterococcus faecium U0317: Squalene and cholesterol synthesis
Organism: Enterococcus faecium U0317
7 reactions and 15 genes.

reaction | equation | compartment | EC | gene rule | PMID
(2E,6E)-farnesyl-diphosphate diphosphate-lyase(alpha-farnesene-forming) | Farnesyl diphosphate <-> alpha-Farnesene + Diphosphate | cytosol | - | EFMU0317_RS06170 or aroC [WP_002289142.1] | -
Hydroxymethylglutaryl CoA reductase (ir) | 2 H+ + Hydroxymethylglutaryl-CoA + 2 NADH -> CoA + (R)-mevalonate + 2 NAD+ | cytosol | 1.1.1.88 | EFMU0317_RS04130 | -
Mevalonate Kinase (ATP) Cytosol | ATP + (R)-mevalonate -> (R)-5-phosphonatomevalonate(3-) + ADP + H+ | cytosol | - | (EFMU0317_RS05610 or mvk [WP_002288231.1]) or (E6A31_RS12075 [WP_002285988.1] or EFMU0317_RS04440 or EFMU0317_RS07450) | -
Phosphomevalonate Kinase, Cytosol | (R)-5-phosphonatomevalonate(3-) + ATP -> (R)-5-Diphosphomevalonate + ADP | cytosol | - | E6A31_RS01105 [WP_002288233.1] or EFMU0317_RS05600 | -
Diphosphomevalonate Decarboxylase, Cytosol | (R)-5-Diphosphomevalonate + ATP -> ADP + CO2 + Isopentenyl diphosphate + phosphate | cytosol | - | WP_002288232.1 or EFMU0317_RS05605 | -
Isopentenyl-Diphosphate D-Isomerase | Isopentenyl diphosphate <-> Dimethylallyl diphosphate | cytosol | 5.3.3.2 | EFMU0317_RS05595 | -
Hydroxymethylglutaryl CoA synthase | CoA + H+ + Hydroxymethylglutaryl-CoA <-> Acetoacetyl-CoA + Acetyl-CoA + H2O | cytosol | 2.3.3.10 | EFMU0317_RS04140 or E6A31_RS04970 [WP_002289270.1] | -

Genes: WP_002288232.1, EFMU0317_RS05605, EFMU0317_RS06170, aroC, EFMU0317_RS04130, EFMU0317_RS04140, E6A31_RS04970, EFMU0317_RS05595, EFMU0317_RS05610, mvk, E6A31_RS12075, EFMU0317_RS04440, EFMU0317_RS07450, E6A31_RS01105, EFMU0317_RS05600